Glycerophospholipid metabolism in Lactobacillus paracasei BD II (part 1 of 2)
Subsystem of AGORA2 Lactobacillus paracasei BD II, a genome-scale metabolic model of Lactobacillus paracasei BD II, version 2.01. It holds 174 reactions and 58 genes.
Reactions are grouped by the subsystem they have in other AGORA2 strains.

- 14-methyl-hexa-decanoyl-ACP + CoA <-> acyl carrier protein + fa12coa,Anteiso-C17:0 CoA Anteisoheptadecanoyl-CoA in the cytoplasm. 14-methyl-hexa-decanoyl-ACP[acyl-carrier-protein] transferase (EC 2.3.1.180), encoded by LCBD_RS11155.
- 2-methylbutanoyl-CoA(4-) + acyl carrier protein <-> 2-methylbutanoyl-ACP,2-methylbutyryl-ACP + CoA in the cytoplasm. 2-methylbutanoyl-CoA[acyl-carrier-protein] transferase (EC 2.3.1.180), encoded by LCBD_RS11155.
- 12-methyl-tetra-decanoyl-ACP + CoA <-> acyl carrier protein + fa4coa,Anteiso-C15:0 CoA Anteisopentadecanoyl-CoA in the cytoplasm. 12-methyl-tetra-decanoyl-ACP[acyl-carrier-protein] transferase (EC 2.3.1.180), encoded by LCBD_RS11155.
- acyl carrier protein + isobutyryl-CoA(4-) <-> 2-methylpropionyl-ACP,isobutyryl-ACP + CoA in the cytoplasm. 2-methylpropionyl-CoA[acyl-carrier-protein] transferase (EC 2.3.1.180), encoded by LCBD_RS11155.
- 14-methyl-pentadecanoyl-ACP + CoA <-> acyl carrier protein + fa6coa,Iso-C16:0 CoA Isohexadecanoyl-CoA in the cytoplasm. 14-methyl-pentadecanoyl-ACP[acyl-carrier-protein] transferase (EC 2.3.1.180), encoded by LCBD_RS11155.
- 15-methyl-hexa-decanoyl-ACP + CoA <-> acyl carrier protein + fa11coa, Iso-C17:0 CoA Isoheptadecanoyl-CoA in the cytoplasm. 15-methyl-hexa-decanoyl-ACP[acyl-carrier-protein] transferase (EC 2.3.1.180), encoded by LCBD_RS11155.
- 13-methyl-tetra-decanoyl-ACP + CoA <-> acyl carrier protein + fa3coa,Iso-C15:0 CoA Isopentadecanoyl-CoA in the cytoplasm. 13-methyl-tetra-decanoyl-ACP[acyl-carrier-protein] transferase (EC 2.3.1.180), encoded by LCBD_RS11155.
- 12-methyl-tridecanoyl-ACP + CoA <-> acyl carrier protein + fa1coa,Iso-C14:0 CoA Isotetradecanoyl-CoA in the cytoplasm. 12-methyl-tridecanoyl-ACP[acyl-carrier-protein] transferase (EC 2.3.1.180), encoded by LCBD_RS11155.
- acyl carrier protein + Isovaleryl-CoA <-> 3-methylbutanoyl-ACP,isovaleryl-ACP + CoA in the cytoplasm. 3-methylbutanoyl-CoA[acyl-carrier-protein] transferase (EC 2.3.1.180), encoded by LCBD_RS11155.
- CoA + Palmitoyl-ACP (n-C16:0ACP) <-> acyl carrier protein + Palmitoyl-CoA (n-C16:0CoA) in the cytoplasm. hexadecanoyl-ACP[acyl-carrier-protein] transferase (EC 2.3.1.180), encoded by LCBD_RS11155.
- CoA + Octadecanoyl-ACP (n-C18:0ACP) <-> acyl carrier protein + Stearoyl-CoA (n-C18:0CoA) in the cytoplasm. stearyl-ACP[acyl-carrier-protein] transferase (EC 2.3.1.180), encoded by LCBD_RS11155.
- CoA + Myristoyl-ACP (n-C14:0ACP) <-> acyl carrier protein + Tetradecanoyl-CoA (n-C14:0CoA) in the cytoplasm. tetradecanoyl-ACP[acyl-carrier-protein] transferase (EC 2.3.1.180), encoded by LCBD_RS11155.
- 1-tetradecanoyl-sn-glycerol 3-phosphate + Tetradecanoyl-CoA (n-C14:0CoA) -> CoA + 1,2-ditetradecanoyl-sn-glycerol 3-phosphate in the cytoplasm. myristoyl-1-acylglycerol-3-phosphate O-acyltransferase (EC 2.3.1.51), encoded by LCBD_RS08760 or WP_003564418.1 or WP_012491383.1 or WP_003575293.1.
- CTP + H+ + 1,2-ditetradecanoyl-sn-glycerol 3-phosphate -> CDP-1,2-ditetradecanoylglycerol + Diphosphate in the cytoplasm. CDP-diacylglycerol synthetase (n-C14:0) (EC 2.7.7.41), encoded by WP_003565800.1 or LCBD_RS08720.
- CDP-1,2-ditetradecanoylglycerol + Glycerol 3-phosphate -> CMP + H+ + Phosphatidylglycerophosphate (ditetradecanoyl, n-C14:0) in the cytoplasm. Phosphatidylglycerol synthase (n-C14:0) (EC 2.7.8.5), encoded by WP_003564171.1 or LCBD_RS05055.
- H2O + Phosphatidylglycerophosphate (ditetradecanoyl, n-C14:0) -> Phosphatidylglycerol (ditetradecanoyl, n-C14:0) + phosphate in the cytoplasm. phosphatidylglycerol phosphate phosphatase (n-C14:0) (EC 3.1.3.27), encoded by WP_003566812.1.
- 2 Phosphatidylglycerol (ditetradecanoyl, n-C14:0) <-> cardiolipin (tetratetradecanoyl, n-C14:0) + Glycerol in the cytoplasm. myristoyl-cardiolipin synthase (EC 2.7.8.-), encoded by LCBD_RS07250 or LCBD_RS08190.
- 2 Phosphatidylglycerol (dihexadecanoyl, n-C16:0) <-> cardiolipin (tetrahexadecanoyl, n-C16:0) + Glycerol in the cytoplasm. palmitoyl-cardiolipin synthase (EC 2.7.8.-), encoded by LCBD_RS08190 or LCBD_RS07250.
- 2 Phosphatidylglycerol (dioctadecanoyl, n-C18:0) <-> cardiolipin (tetraoctadecanoyl, n-C18:0) + Glycerol in the cytoplasm. stearoyl-cardiolipin synthase (EC 2.7.8.-), encoded by LCBD_RS07250 or LCBD_RS08190.
- 2 Phosphatidylglycerol (12-methyl-tetradecanoyl, anteiso-C15) <-> cardiolipin (12-methyl-tetradecanoyl, anteiso-C15) + Glycerol in the cytoplasm. anteisopentadecanoyl-cardiolipin synthase (EC 2.7.8.-), encoded by LCBD_RS08190 or LCBD_RS07250.
- 2 Phosphatidylglycerol (14-methyl-hexadecanoyl, anteiso-C17) <-> cardiolipin (14-methyl-hexadecanoyl, anteiso-C17) + Glycerol in the cytoplasm. anteisoheptadecanoyl-cardiolipin synthase (EC 2.7.8.-), encoded by LCBD_RS07250 or LCBD_RS08190.
- 2 Phosphatidylglycerol (12-methyltridecanoyl, iso-C14) <-> cardiolipin (12-methyl-tridecanoyl, iso-C14) + Glycerol in the cytoplasm. isotetradecanoyl-cardiolipin synthase (EC 2.7.8.-), encoded by LCBD_RS08190 or LCBD_RS07250.
- 2 Phosphatidylglycerol (13-methyltetradecanoyl, iso-C15) <-> cardiolipin (13-methyl-tetradecanoyl, iso-C15) + Glycerol in the cytoplasm. isopentadecanoyl-cardiolipin synthase (EC 2.7.8.-), encoded by LCBD_RS07250 or LCBD_RS08190.
- 2 Phosphatidylglycerol (14-methylpentadecanoyl, iso-C16) <-> cardiolipin (14-methyl-pentadecanoyl, iso-C16) + Glycerol in the cytoplasm. isohexadecanoyl-cardiolipin synthase (EC 2.7.8.-), encoded by LCBD_RS07250 or LCBD_RS08190.
- 2 Phosphatidylglycerol (15-methyl-hexadecanoyl, iso-C17) <-> cardiolipin (15-methyl-hexadecanoyl, iso-C17) + Glycerol in the cytoplasm. isoheptadecanoyl-cardiolipin synthase (EC 2.7.8.-), encoded by LCBD_RS08190 or LCBD_RS07250.
- Glycerol + NAD+ -> glycerone + H+ + NADH in the cytoplasm. Glycerol dehydrogenase (EC 1.1.1.6), encoded by LCBD_RS15175 or LCBD_RS15175.
- ATP + glycerone -> ADP + Dihydroxyacetone phosphate + H+ in the cytoplasm. dihydroxyacetone kinase (EC 2.7.1.29), encoded by LCBD_RS02050 or LCBD_RS02055.
- Dihydroxyacetone phosphate + H2O -> glycerone + phosphate in the cytoplasm. Alkaline Phosphatase (EC 3.1.3.1), encoded by WP_003562974.1 or WP_012491422.1.
- Glycerol 3-phosphate + NAD+ <-> Dihydroxyacetone phosphate + H+ + NADH in the cytoplasm. Glycerol-3-Phosphate Dehydrogenase (NAD) (EC 1.1.1.94), encoded by LCBD_RS05185 or LCBD_RS05185.
- Acyl coenzyme A + Dihydroxyacetone phosphate <-> 1-acylglycerone 3-phosphate(2-) + CoA + H+ in the cytoplasm. Acyl-CoA:glycerone-phosphate O-acyltransferase, encoded by LCBD_RS02670 or WP_012491045.1.
- ATP + Glycerol -> ADP + Glycerol 3-phosphate + H+ in the cytoplasm. Glycerol Kinase (EC 2.7.1.30), encoded by WP_003569146.1 or LCBD_RS13750 or WP_012492057.1 or LCBD_RS03530.
- Dodecanoyl-ACP (n-C12:0ACP) + Glycerol 3-phosphate -> 1-acyl-sn-glycerol 3-phosphate(2-) + acyl carrier protein in the cytoplasm. glycerol-3-phosphate acyltransferase (C12:0) (EC 2.3.1.15), encoded by WP_003565428.1 or (LCBD_RS08885 and LCBD_RS07915).
- 1-acyl-sn-glycerol 3-phosphate(2-) + Dodecanoyl-ACP (n-C12:0ACP) -> acyl carrier protein + 1,2-didodecanoyl-sn-glycerol 3-phosphate in the cytoplasm. 1-tetradecanoyl-sn-glycerol 3-phosphate O-acyltransferase (n-C12:0) (EC 2.3.1.51), encoded by LCBD_RS08760 or WP_003564418.1 or WP_003575293.1 or WP_012491383.1.
- CTP + H+ + 1,2-didodecanoyl-sn-glycerol 3-phosphate -> CDP-1,2-didodecanoylglycerol + Diphosphate in the cytoplasm. CDP-diacylglycerol synthetase (n-C12:0) (EC 2.7.7.41), encoded by LCBD_RS08720 or WP_003565800.1.
- CDP-1,2-didodecanoylglycerol + Glycerol 3-phosphate -> CMP + H+ + Phosphatidylglycerophosphate (didodecanoyl, n-C12:0) in the cytoplasm. Phosphatidylglycerol synthase (n-C12:0) (EC 2.7.8.5), encoded by LCBD_RS05055 or WP_003564171.1.
- H2O + Phosphatidylglycerophosphate (didodecanoyl, n-C12:0) -> Phosphatidylglycerol (didodecanoyl, n-C12:0) + phosphate in the cytoplasm. phosphatidylglycerol phosphate phosphatase (n-C14:0) (EC 3.1.3.27), encoded by WP_003566812.1.
- 1-acyl-sn-glycerol 3-phosphate(2-) + H2O -> laurate + Glycerol 3-phosphate + H+ in the cytoplasm. Lysophospholipase L1 (2-acylglycerophosphotidate, n-C12:0) (EC 3.1.1.5), encoded by WP_012491392.1.
- Glycerol 3-phosphate + Myristoyl-ACP (n-C14:0ACP) -> 1-tetradecanoyl-sn-glycerol 3-phosphate + acyl carrier protein in the cytoplasm. glycerol-3-phosphate acyltransferase (C14:0) (EC 2.3.1.15), encoded by WP_003565428.1 or (LCBD_RS08885 and LCBD_RS07915).
- 1-tetradecanoyl-sn-glycerol 3-phosphate + Myristoyl-ACP (n-C14:0ACP) -> acyl carrier protein + 1,2-ditetradecanoyl-sn-glycerol 3-phosphate in the cytoplasm. 1-tetradecanoyl-sn-glycerol 3-phosphate O-acyltransferase (n-C14:0) (EC 2.3.1.51), encoded by LCBD_RS08760 or WP_003564418.1 or WP_003575293.1 or WP_012491383.1.
- 1-tetradecanoyl-sn-glycerol 3-phosphate + H2O -> Glycerol 3-phosphate + H+ + tetradecanoate (n-C14:0) in the cytoplasm. Lysophospholipase L1 (2-acylglycerophosphotidate, n-C14:0) (EC 3.1.1.5), encoded by WP_012491392.1.
- Glycerol 3-phosphate + cis-tetradec-7-enoyl-[acyl-carrier protein] (n-C14:1) -> 1-tetradec-7-enoyl-sn-glycerol 3-phosphate + acyl carrier protein in the cytoplasm. glycerol-3-phosphate acyltransferase (C14:1) (EC 2.3.1.15), encoded by WP_003565428.1 or (LCBD_RS07915 and LCBD_RS08885).
- 1-tetradec-7-enoyl-sn-glycerol 3-phosphate + cis-tetradec-7-enoyl-[acyl-carrier protein] (n-C14:1) -> acyl carrier protein + 1,2-ditetradec-7-enoyl-sn-glycerol 3-phosphate in the cytoplasm. 1-tetradec-7-enoyl-sn-glycerol 3-phosphate O-acyltransferase (n-C14:1) (EC 2.3.1.51), encoded by LCBD_RS08760 or WP_003564418.1 or WP_003575293.1 or WP_012491383.1.
- CTP + H+ + 1,2-ditetradec-7-enoyl-sn-glycerol 3-phosphate -> CDP-1,2-ditetradec-7-enoylglycerol + Diphosphate in the cytoplasm. CDP-diacylglycerol synthetase (n-C14:1) (EC 2.7.7.41), encoded by LCBD_RS08720 or WP_003565800.1.
- CDP-1,2-ditetradec-7-enoylglycerol + Glycerol 3-phosphate -> CMP + H+ + Phosphatidylglycerophosphate (ditetradec-7-enoyl, n-C14:1) in the cytoplasm. Phosphatidylglycerol synthase (n-C14:1) (EC 2.7.8.5), encoded by LCBD_RS05055 or WP_003564171.1.
- H2O + Phosphatidylglycerophosphate (ditetradec-7-enoyl, n-C14:1) -> Phosphatidylglycerol (ditetradec-7-enoyl, n-C14:1) + phosphate in the cytoplasm. phosphatidylglycerol phosphate phosphatase (n-C14:1) (EC 3.1.3.27), encoded by WP_003566812.1.
- 1-tetradec-7-enoyl-sn-glycerol 3-phosphate + H2O -> Glycerol 3-phosphate + H+ + tetradecenoate (n-C14:1) in the cytoplasm. Lysophospholipase L1 (2-acylglycerophosphotidate, n-C14:1) (EC 3.1.1.5), encoded by WP_012491392.1.
- Glycerol 3-phosphate + Palmitoyl-ACP (n-C16:0ACP) -> 1-hexadecanoyl-sn-glycerol 3-phosphate + acyl carrier protein in the cytoplasm. glycerol-3-phosphate acyltransferase (C16:0) (EC 2.3.1.15), encoded by WP_003565428.1 or (LCBD_RS07915 and LCBD_RS08885).
- 1-hexadecanoyl-sn-glycerol 3-phosphate + Palmitoyl-CoA (n-C16:0CoA) -> CoA + 1,2-dihexadecanoyl-sn-glycerol 3-phosphate in the cytoplasm. palmitoyl-1-acylglycerol-3-phosphate O-acyltransferase (EC 2.3.1.51), encoded by LCBD_RS08760 or WP_003564418.1 or WP_003575293.1 or WP_012491383.1.
- CTP + H+ + 1,2-dihexadecanoyl-sn-glycerol 3-phosphate -> CDP-1,2-dihexadecanoylglycerol + Diphosphate in the cytoplasm. CDP-diacylglycerol synthetase (n-C16:0) (EC 2.7.7.41), encoded by WP_003565800.1 or LCBD_RS08720.
- CDP-1,2-dihexadecanoylglycerol + Glycerol 3-phosphate -> CMP + H+ + Phosphatidylglycerophosphate (dihexadecanoyl, n-C16:0) in the cytoplasm. Phosphatidylglycerol synthase (n-C16:0) (EC 2.7.8.5), encoded by LCBD_RS05055 or WP_003564171.1.
- H2O + Phosphatidylglycerophosphate (dihexadecanoyl, n-C16:0) -> Phosphatidylglycerol (dihexadecanoyl, n-C16:0) + phosphate in the cytoplasm. phosphatidylglycerol phosphate phosphatase (n-C16:0) (EC 3.1.3.27), encoded by WP_003566812.1.
- 1-hexadecanoyl-sn-glycerol 3-phosphate + Palmitoyl-ACP (n-C16:0ACP) -> acyl carrier protein + 1,2-dihexadecanoyl-sn-glycerol 3-phosphate in the cytoplasm. 1-hexadecanoyl-sn-glycerol 3-phosphate O-acyltransferase (n-C16:0) (EC 2.3.1.51), encoded by WP_003564418.1 or LCBD_RS08760 or WP_003575293.1 or WP_012491383.1.
- 1-hexadecanoyl-sn-glycerol 3-phosphate + H2O -> Glycerol 3-phosphate + H+ + Hexadecanoate (n-C16:0) in the cytoplasm. Lysophospholipase L1 (2-acylglycerophosphotidate, n-C16:0) (EC 3.1.1.5), encoded by WP_012491392.1.
- Glycerol 3-phosphate + cis-hexadec-9-enoyl-[acyl-carrier protein] (n-C16:1) -> 1-hexadec-9-enoyl-sn-glycerol 3-phosphate + acyl carrier protein in the cytoplasm. glycerol-3-phosphate acyltransferase (C16:1) (EC 2.3.1.15), encoded by WP_003565428.1 or (LCBD_RS07915 and LCBD_RS08885).
- 1-hexadec-9-enoyl-sn-glycerol 3-phosphate + cis-hexadec-9-enoyl-[acyl-carrier protein] (n-C16:1) -> acyl carrier protein + 1,2-dihexadec-9-enoyl-sn-glycerol 3-phosphate in the cytoplasm. 1-hexadec-7-enoyl-sn-glycerol 3-phosphate O-acyltransferase (n-C16:1) (EC 2.3.1.51), encoded by WP_012491383.1 or WP_003575293.1 or LCBD_RS08760 or WP_003564418.1.
- CTP + H+ + 1,2-dihexadec-9-enoyl-sn-glycerol 3-phosphate -> CDP-1,2-dihexadec-9-enoylglycerol + Diphosphate in the cytoplasm. CDP-diacylglycerol synthetase (n-C16:1) (EC 2.7.7.41), encoded by LCBD_RS08720 or WP_003565800.1.
- CDP-1,2-dihexadec-9-enoylglycerol + Glycerol 3-phosphate -> CMP + H+ + Phosphatidylglycerophosphate (dihexadec-9-enoyl, n-C16:1) in the cytoplasm. Phosphatidylglycerol synthase (n-C16:1) (EC 2.7.8.5), encoded by WP_003564171.1 or LCBD_RS05055.
- H2O + Phosphatidylglycerophosphate (dihexadec-9-enoyl, n-C16:1) -> Phosphatidylglycerol (dihexadec-9-enoyl, n-C16:1) + phosphate in the cytoplasm. phosphatidylglycerol phosphate phosphatase (n-C16:1) (EC 3.1.3.27), encoded by WP_003566812.1.
- 1-hexadec-9-enoyl-sn-glycerol 3-phosphate + H2O -> Glycerol 3-phosphate + H+ + Hexadecenoate (n-C16:1) in the cytoplasm. Lysophospholipase L1 (2-acylglycerophosphotidate, n-C16:1) (EC 3.1.1.5), encoded by WP_012491392.1.
- Glycerol 3-phosphate + Octadecanoyl-ACP (n-C18:0ACP) -> 1-octadecanoyl-sn-glycerol 3-phosphate + acyl carrier protein in the cytoplasm. glycerol-3-phosphate acyltransferase (C18:0) (EC 2.3.1.15), encoded by WP_003565428.1 or (LCBD_RS07915 and LCBD_RS08885).
- 1-octadecanoyl-sn-glycerol 3-phosphate + Stearoyl-CoA (n-C18:0CoA) -> CoA + 1,2-dioctadecanoyl-sn-glycerol 3-phosphate in the cytoplasm. stearoyl-1-acylglycerol-3-phosphate O-acyltransferase (EC 2.3.1.51), encoded by LCBD_RS08760 or WP_003564418.1 or WP_012491383.1 or WP_003575293.1.
- CTP + H+ + 1,2-dioctadecanoyl-sn-glycerol 3-phosphate -> CDP-1,2-dioctadecanoylglycerol + Diphosphate in the cytoplasm. CDP-diacylglycerol synthetase (n-C18:0) (EC 2.7.7.41), encoded by WP_003565800.1 or LCBD_RS08720.
- CDP-1,2-dioctadecanoylglycerol + Glycerol 3-phosphate -> CMP + H+ + Phosphatidylglycerophosphate (dioctadecanoyl, n-C18:0) in the cytoplasm. Phosphatidylglycerol synthase (n-C18:0) (EC 2.7.8.5), encoded by WP_003564171.1 or LCBD_RS05055.
- H2O + Phosphatidylglycerophosphate (dioctadecanoyl, n-C18:0) -> Phosphatidylglycerol (dioctadecanoyl, n-C18:0) + phosphate in the cytoplasm. phosphatidylglycerol phosphate phosphatase (n-C18:0) (EC 3.1.3.27), encoded by WP_003566812.1.
- CDP-1,2-dioctadecanoylglycerol + L-serine -> CMP + H+ + phosphatidylserine (dioctadecanoyl, n-C18:0) in the cytoplasm. Phosphatidylserine syntase (n-C18:0) (EC 2.7.8.8), no gene assigned.
- H+ + phosphatidylserine (dioctadecanoyl, n-C18:0) -> CO2 + phosphatidylethanolamine (dioctadecanoyl, n-C18:0) in the cytoplasm. Phosphatidylserine decarboxylase (n-C18:0) (EC 4.1.1.65), no gene assigned.
- 1-octadecanoyl-sn-glycerol 3-phosphate + Octadecanoyl-ACP (n-C18:0ACP) -> acyl carrier protein + 1,2-dioctadecanoyl-sn-glycerol 3-phosphate in the cytoplasm. 1-octadecanoyl-sn-glycerol 3-phosphate O-acyltransferase (n-C18:0) (EC 2.3.1.51), encoded by WP_003575293.1 or WP_012491383.1 or LCBD_RS08760 or WP_003564418.1.
- 1-octadecanoyl-sn-glycerol 3-phosphate + H2O -> Glycerol 3-phosphate + H+ + octadecanoate (n-C18:0) in the cytoplasm. Lysophospholipase L1 (2-acylglycerophosphotidate, n-C18:0) (EC 3.1.1.5), encoded by WP_012491392.1.
- Glycerol 3-phosphate + cis-octadec-11-enoyl-[acyl-carrier protein] (n-C18:1) -> 1-octadec-11-enoyl-sn-glycerol 3-phosphate + acyl carrier protein in the cytoplasm. glycerol-3-phosphate acyltransferase (C18:1) (EC 2.3.1.15), encoded by WP_003565428.1 or (LCBD_RS08885 and LCBD_RS07915).
- 1-octadec-11-enoyl-sn-glycerol 3-phosphate + cis-octadec-11-enoyl-[acyl-carrier protein] (n-C18:1) -> acyl carrier protein + 1,2-dioctadec-11-enoyl-sn-glycerol 3-phosphate in the cytoplasm. 1-octadec-7-enoyl-sn-glycerol 3-phosphate O-acyltransferase (n-C18:1) (EC 2.3.1.51), encoded by WP_003564418.1 or LCBD_RS08760 or WP_012491383.1 or WP_003575293.1.
- CTP + H+ + 1,2-dioctadec-11-enoyl-sn-glycerol 3-phosphate -> CDP-1,2-dioctadec-11-enoylglycerol + Diphosphate in the cytoplasm. CDP-diacylglycerol synthetase (n-C18:1) (EC 2.7.7.41), encoded by WP_003565800.1 or LCBD_RS08720.
- CDP-1,2-dioctadec-11-enoylglycerol + Glycerol 3-phosphate -> CMP + H+ + Phosphatidylglycerophosphate (dioctadec-11-enoyl, n-C18:1) in the cytoplasm. Phosphatidylglycerol synthase (n-C18:1) (EC 2.7.8.5), encoded by WP_003564171.1 or LCBD_RS05055.
- H2O + Phosphatidylglycerophosphate (dioctadec-11-enoyl, n-C18:1) -> Phosphatidylglycerol (dioctadec-11-enoyl, n-C18:1) + phosphate in the cytoplasm. phosphatidylglycerol phosphate phosphatase (n-C18:1) (EC 3.1.3.27), encoded by WP_003566812.1.
- 1-octadec-11-enoyl-sn-glycerol 3-phosphate + H2O -> Glycerol 3-phosphate + H+ + octadecenoate (n-C18:1) in the cytoplasm. Lysophospholipase L1 (2-acylglycerophosphotidate, n-C18:1) (EC 3.1.1.5), encoded by WP_012491392.1.
- fa4coa,Anteiso-C15:0 CoA Anteisopentadecanoyl-CoA + Glycerol 3-phosphate + H+ -> 1-anteisopentadecanoyl-sn-glycerol 3-phosphate (12-methyl-tetradecanoyl, anteiso-C15) + CoA in the cytoplasm. anteisopentadecanoyl-glycerol-3-phosphate O-acyltransferase (EC 2.3.1.15), encoded by WP_003565428.1 or (LCBD_RS08885 and LCBD_RS07915).
- 1-anteisopentadecanoyl-sn-glycerol 3-phosphate (12-methyl-tetradecanoyl, anteiso-C15) + fa4coa,Anteiso-C15:0 CoA Anteisopentadecanoyl-CoA -> CoA + H+ + 1,2-dianteisopentadecanoyl-sn-glycerol 3-phosphate (12-methyl-tetradecanoyl, anteiso-C15) in the cytoplasm. anteisopentadecanoyl-1-acylglycerol-3-phosphate O-acyltransferase (EC 2.3.1.51), encoded by WP_003575293.1 or WP_012491383.1 or WP_003564418.1 or LCBD_RS08760.
- CTP + H+ + 1,2-dianteisopentadecanoyl-sn-glycerol 3-phosphate (12-methyl-tetradecanoyl, anteiso-C15) -> CDP-1,2-dianteisopentadecanoylglycerol (12-methyl-tetradecanoyl, anteiso-C15) + Diphosphate in the cytoplasm. anteisopentadecanoyl-phosphatidate cytidylyltransferase (EC 2.7.7.41), encoded by WP_003565800.1 or LCBD_RS08720.
- CDP-1,2-dianteisopentadecanoylglycerol (12-methyl-tetradecanoyl, anteiso-C15) + Glycerol 3-phosphate -> CMP + H+ + Phosphatidylglycerophosphate (12-methyl-tetradecanoyl, anteiso-C15) in the cytoplasm. anteisopentadecanoyl-CDPdiacylglycerolsn-glycerol-3-phosphate 3-phosphatidyltransferase (EC 2.7.8.5), encoded by LCBD_RS05055 or WP_003564171.1.
- H2O + Phosphatidylglycerophosphate (12-methyl-tetradecanoyl, anteiso-C15) -> Phosphatidylglycerol (12-methyl-tetradecanoyl, anteiso-C15) + phosphate in the cytoplasm. anteisopentadecanoyl-Phosphatidylglycerophosphate phosphohydrolase (EC 3.1.3.27), encoded by WP_003566812.1.
- fa12coa,Anteiso-C17:0 CoA Anteisoheptadecanoyl-CoA + Glycerol 3-phosphate -> 1-anteisoheptadecanoyl-sn-glycerol 3-phosphate (14-methyl-hexadecanoyl, anteiso-C17) + CoA in the cytoplasm. anteisoheptadecanoyl-glycerol-3-phosphate O-acyltransferase (EC 2.3.1.15), encoded by WP_003565428.1 or (LCBD_RS07915 and LCBD_RS08885).
- 1-anteisoheptadecanoyl-sn-glycerol 3-phosphate (14-methyl-hexadecanoyl, anteiso-C17) + fa12coa,Anteiso-C17:0 CoA Anteisoheptadecanoyl-CoA -> CoA + 1,2-dianteisoheptadecanoyl-sn-glycerol 3-phosphate (14-methyl-hexadecanoyl, anteiso-C17) in the cytoplasm. anteisoheptadecanoyl-1-acylglycerol-3-phosphate O-acyltransferase (EC 2.3.1.51), encoded by WP_012491383.1 or WP_003575293.1 or WP_003564418.1 or LCBD_RS08760.
- CTP + H+ + 1,2-dianteisoheptadecanoyl-sn-glycerol 3-phosphate (14-methyl-hexadecanoyl, anteiso-C17) -> CDP-1,2-dianteisoheptadecanoylglycerol (14-methyl-hexadecanoyl, anteiso-C17) + Diphosphate in the cytoplasm. anteisoheptadecanoyl-phosphatidate cytidylyltransferase (EC 2.7.7.41), encoded by WP_003565800.1 or LCBD_RS08720.
- CDP-1,2-dianteisoheptadecanoylglycerol (14-methyl-hexadecanoyl, anteiso-C17) + Glycerol 3-phosphate -> CMP + H+ + Phosphatidylglycerophosphate (14-methyl-hexadecanoyl, anteiso-C17) in the cytoplasm. anteisoheptadecanoyl-CDPdiacylglycerolsn-glycerol-3-phosphate 3-phosphatidyltransferase (EC 2.7.8.5), encoded by WP_003564171.1 or LCBD_RS05055.
- H2O + Phosphatidylglycerophosphate (14-methyl-hexadecanoyl, anteiso-C17) -> Phosphatidylglycerol (14-methyl-hexadecanoyl, anteiso-C17) + phosphate in the cytoplasm. anteisoheptadecanoyl-Phosphatidylglycerophosphate phosphohydrolase (EC 3.1.3.27), encoded by WP_003566812.1.
- CDP-1,2-dianteisoheptadecanoylglycerol (14-methyl-hexadecanoyl, anteiso-C17) + L-serine -> CMP + H+ + Phosphatidylserine (14-methyl-hexadecanoyl, anteiso-C17) in the cytoplasm. anteisoheptadecanoyl-CDPdiacylglycerol-serine O-phosphatidyltransferase (EC 2.7.8.8), no gene assigned.
- H+ + Phosphatidylserine (14-methyl-hexadecanoyl, anteiso-C17) -> CO2 + Phosphatidylethanolamine (14-methyl-hexadecanoyl, anteiso-C17) in the cytoplasm. anteisoheptadecanoyl-phosphatidylserine decarboxylase (EC 4.1.1.65), no gene assigned.
- Glycerol 3-phosphate + H+ + fa1coa,Iso-C14:0 CoA Isotetradecanoyl-CoA -> 1-isotetradecanoyl-sn-glycerol 3-phosphate (12-methyl-tridecanoyl, iso-C14) + CoA in the cytoplasm. isotetradecanoyl-glycerol-3-phosphate O-acyltransferase (EC 2.3.1.15), encoded by WP_003565428.1 or (LCBD_RS08885 and LCBD_RS07915).
- 1-isotetradecanoyl-sn-glycerol 3-phosphate (12-methyl-tridecanoyl, iso-C14) + fa1coa,Iso-C14:0 CoA Isotetradecanoyl-CoA -> CoA + H+ + 1,2-diisotetradecanoyl-sn-glycerol 3-phosphate (12-methyl-tridecanoyl, iso-C14) in the cytoplasm. isotetradecanoyl-1-acylglycerol-3-phosphate O-acyltransferase (EC 2.3.1.51), encoded by WP_012491383.1 or WP_003575293.1 or WP_003564418.1 or LCBD_RS08760.